One subsystem of ModelinRefCondition_mercppyr_c (bgoli/cbmpy-dev), a genome-scale metabolic model of an organism or community that the file does not name: 10 reactions.
The model file names no subsystems; reactions are grouped by the subsystem or pathway that their identifiers have in BiGG, VMH, KEGG or MetaCyc, so a group may be only a fragment of its pathway.

1. homoserine kinase, EC 2.7.1.39
   ATP + L-Homoserine => ADP + H+ + O-Phospho-L-homoserine  (cytosol)

2. threonine synthase, EC 4.2.3.1
   H2O + O-Phospho-L-homoserine => Phosphate + L-Threonine  (cytosol)

3. succinyl-diaminopimelate desuccinylase, EC 3.5.1.18
   H2O + N-Succinyl-LL-2,6-diaminoheptanedioate => LL-2,6-Diaminoheptanedioate + Succinate  (cytosol)

4. diaminopimelate epimerase, EC 5.1.1.7
   LL-2,6-Diaminoheptanedioate <=> meso-2,6-Diaminoheptanedioate  (cytosol)

5. diaminopimelate decarboxylase, EC 4.1.1.20
   H+ + meso-2,6-Diaminoheptanedioate => CO2 + L-Lysine  (cytosol)

6. lysine decarboxylase, EC 4.1.1.18
   H+ + L-Lysine => CO2 + 1,5-Diaminopentane  (cytosol)

7. succinyldiaminopimelate transaminase, EC 2.6.1.17
   2-Oxoglutarate + N-Succinyl-LL-2,6-diaminoheptanedioate <=> L-Glutamate + N-Succinyl-2-L-amino-6-oxoheptanedioate  (cytosol)

8. dihydrodipicolinate synthase
   Pyruvate + L-Aspartate 4-semialdehyde => H+ + 2 H2O + 2,3-Dihydrodipicolinate  (cytosol)

9. dihydrodipicolinate reductase (NADPH), EC 1.3.1.26
   H+ + NADPH + 2,3-Dihydrodipicolinate => NADP+ + 2,3,4,5-Tetrahydrodipicolinate  (cytosol)

10. tetrahydrodipicolinate succinylase, EC 2.3.1.117
   H2O + 2,3,4,5-Tetrahydrodipicolinate + Succinyl-CoA => CoA + N-Succinyl-2-L-amino-6-oxoheptanedioate  (cytosol)

Subsystem: Threonine and Lysine Metabolism